A KEGG organism pathway
Organism: Francisella tularensis subsp. mediasiatica FSC147 (Prokaryotes > Bacteria > other Gammaproteobacteria > Francisella)
Derived from the reference map by orthology, which does not show that the pathway is active here.

Reactions:
* Ammonia => L-Glutamine. ATP + L-Glutamate + Ammonia <=> ADP + Orthophosphate + L-Glutamine (R00253, EC 6.3.1.2). Catalysed by glutamine synthetase: glnA (FTM_1645).
* L-Glutamate <=> Ammonia. L-Glutamate + NADP+ + H2O <=> 2-Oxoglutarate + Ammonia + NADPH + H+ (R00248, EC 1.4.1.4). Catalysed by glutamate dehydrogenase (NADP+): gdhA (FTM_1499).
* 2-Oxoglutarate => L-Glutamate. L-Aspartate + 2-Oxoglutarate <=> Oxaloacetate + L-Glutamate (R00355, EC 2.6.1.1). Catalysed by aspartate aminotransferase: FTM_0823, FTM_0473.

Name of this pathway: Arginine biosynthesis - Francisella tularensis subsp. mediasiatica FSC147
KEGG pathway ftm00220
Class: Metabolism > Amino acid metabolism
